A KEGG organism pathway
Organism: Paenibacillus mucilaginosus K02 (Prokaryotes > Bacteria > Bacilli > Paenibacillus)
Projected from a reference pathway through KEGG orthologs, so not all of it need apply to this organism.

[Reactions]
- di-trans,poly-cis-Undecaprenyl diphosphate => di-trans,poly-cis-Undecaprenyl phosphate. di-trans,poly-cis-Undecaprenyl diphosphate + H2O <=> di-trans,poly-cis-Undecaprenyl phosphate + Orthophosphate (R05627, EC 3.6.1.27). Catalysed by undecaprenyl-diphosphatase: B2K_13175, B2K_35165; undecaprenyl-diphosphatase: B2K_03250.
- D-Alanine + (DAG)1 (Glc)2 (GlcNAc)1 (Gro)2 (*)1 (P)2 => (Ala)1 (DAG)1 (Glc)2 (GlcNAc)1 (Gro)2 (*)1 (P)2. ATP + D-Alanine + G13185 <=> AMP + Diphosphate + G13186 (R12812, EC 6.1.1.13). Catalysed by D-alanine--poly(phosphoribitol) ligase subunit 2: B2K_20285.
- D-Alanine + (DAG)1 (Gal)2 (Glc)1 (Gro)2 (*)1 (P)2 => (Ala)1 (DAG)1 (Gal)2 (Glc)1 (Gro)2 (*)1 (P)2. ATP + D-Alanine + G13192 <=> AMP + Diphosphate + G13193 (R12904, EC 6.1.1.13). Catalysed by D-alanine--poly(phosphoribitol) ligase subunit 2: B2K_20285.
- UDP-N-acetyl-D-glucosamine + di-trans,poly-cis-Undecaprenyl phosphate => N-Acetyl-alpha-D-glucosaminyl-diphospho-ditrans,octacis-undecaprenol. UDP-N-acetyl-D-glucosamine + di-trans,poly-cis-Undecaprenyl phosphate <=> N-Acetyl-alpha-D-glucosaminyl-diphospho-ditrans,octacis-undecaprenol + UMP (R12859, EC 2.7.8.33). Catalysed by UDP-GlcNAc:undecaprenyl-phosphate/decaprenyl-phosphate GlcNAc-1-phosphate transferase: B2K_00405.
- N-Acetyl-alpha-D-glucosaminyl-diphospho-ditrans,octacis-undecaprenol + UDP-N-acetyl-D-mannosamine => N-Acetyl-beta-D-mannosaminyl-(1->4)-N-acetyl-alpha-D-glucosaminyl-diphospho-ditrans,octacis-undecaprenol. UDP-N-acetyl-D-mannosamine + N-Acetyl-alpha-D-glucosaminyl-diphospho-ditrans,octacis-undecaprenol <=> N-Acetyl-beta-D-mannosaminyl-(1->4)-N-acetyl-alpha-D-glucosaminyl-diphospho-ditrans,octacis-undecaprenol + UDP (R06129, EC 2.4.1.187). Catalysed by N-acetylglucosaminyldiphosphoundecaprenol N-acetyl-beta-D-mannosaminyltransferase: B2K_02030.
- D-Alanine + alpha-Glycosylated WTA => (Ala)1 (Glc)1 (GlcNAc)1 (Gro)2 (ManNAc)1 (*)1 (P)2 (PP-Und)1. ATP + D-Alanine + alpha-Glycosylated WTA <=> AMP + Diphosphate + G13180 (R12863, EC 6.1.1.13). Catalysed by D-alanine--poly(phosphoribitol) ligase subunit 2: B2K_20285.
- D-Alanine + beta-Glycosylated WTA => (Ala)1 (Glc)1 (GlcNAc)1 (Gro)1 (ManNAc)1 (Rib-ol)2 (*)1 (P)3 (PP-Und)1. ATP + D-Alanine + beta-Glycosylated WTA <=> AMP + Diphosphate + G13171 (R12867, EC 6.1.1.13). Catalysed by D-alanine--poly(phosphoribitol) ligase subunit 2: B2K_20285.
- D-Alanine + alpha-O-GlcNAcylated WTA => (Ala)1 (GlcNAc)2 (Gro)2 (ManNAc)1 (Rib-ol)1 (*)1 (P)3 (PP-Und)1. ATP + D-Alanine + alpha-O-GlcNAcylated WTA <=> AMP + Diphosphate + G13175 (R12871, EC 6.1.1.13). Catalysed by D-alanine--poly(phosphoribitol) ligase subunit 2: B2K_20285.
- D-Alanine + beta-O-GlcNAcylated WTA => (Ala)1 (GlcNAc)2 (Gro)2 (ManNAc)1 (Rib-ol)1 (*)1 (P)3 (PP-Und)1. ATP + D-Alanine + beta-O-GlcNAcylated WTA <=> AMP + Diphosphate + G13177 (R12873, EC 6.1.1.13). Catalysed by D-alanine--poly(phosphoribitol) ligase subunit 2: B2K_20285.
- D-Alanine + (GlcNAc)2 (Gro)2 (ManNAc)1 (Rib-ol)1 (*)1 (P)3 (PP-Und)1 => (Ala)1 (GlcNAc)2 (Gro)2 (ManNAc)1 (Rib-ol)1 (*)1 (P)3 (PP-Und)1. ATP + D-Alanine + G13178 <=> AMP + Diphosphate + G13179 (R12875, EC 6.1.1.13). Catalysed by D-alanine--poly(phosphoribitol) ligase subunit 2: B2K_20285.
- UDP-D-glucose + 1,2-Diacyl-sn-glycerol => beta-Glc-DAG. UDP-D-glucose + 1,2-Diacyl-sn-glycerol <=> UDP + beta-Glc-DAG (R12898, EC 2.4.1.315). Catalysed by processive 1,2-diacylglycerol beta-glucosyltransferase: B2K_03245, B2K_01580.
- UDP-D-glucose + beta-Glc-DAG => Glc2-DAG. UDP-D-glucose + beta-Glc-DAG <=> UDP + Glc2-DAG (R12899, EC 2.4.1.315). Catalysed by processive 1,2-diacylglycerol beta-glucosyltransferase: B2K_03245, B2K_01580.

[Other genes on the map]
- B2K_10030: LytR family transcriptional regulator [K01005; EC 2.7.8.-]
- B2K_09320: transcriptional regulator [K01005; EC 2.7.8.-]
- B2K_02595: transcriptional regulator [K01005; EC 2.7.8.-]

Name of this pathway: Teichoic acid biosynthesis - Paenibacillus mucilaginosus K02
KEGG pathway pmw00552
Class: Metabolism > Glycan biosynthesis and metabolism
